One subsystem of Generated by homology with MetaCyc database (JunGeng/Microbiota-D3), a genome-scale metabolic model of Limosilactobacillus fermentum IFO 3956: 4 reactions and 3 genes.

1. serine hydroxymethyltransferase;5,10-methylenetetrahydrofolate:glycine hydroxymethyltransferase, EC 2.1.2.1
   L-serine + H4PteGlun <-> glycine + (-)CH2H4folate + H2O  (system)
   Genes: WP_012390916.1
   Rhea 15484; KEGG R00945

2. NADP-dependent methylene tetrahydrofolate dehydrogenase;NADP+-dependent methylenetetrahydrofolate dehydrogenase;NADP-dependent methylenetetrahydrofolate dehydrogenase;5,10-methylenetetrahydrofolate:NADP+ oxidoreductase, EC 1.5.1.5
   (-)CH2H4folate + NADP+ <-> 5-10-METHENYL-THF-GLU-N + NADPH  (system)
   Genes: folD [WP_003683810.1]
   Rhea 22815; KEGG R01220

3. methenyl tetrahydrofolate cyclohydrolase;methenyltetrahydrofolate cyclohydrolase;5,10-methenyltetrahydrofolate 5-hydrolase (decyclizing);5,10-methenyl-tetrahydropteroyl-[gamma-Glu] 5-hydrolase (decyclizing), EC 3.5.4.9
   5-10-METHENYL-THF-GLU-N + H2O <-> FORMYL-THF-GLU-N + H+  (system)
   Genes: folD [WP_003683810.1]
   Rhea 23703; KEGG R01655

4. formate--tetrahydrofolate ligase;formate:tetrahydrofolate ligase;formyltetrahydrofolate synthetase;formate:tetrahydropteroylpolyglutamate ligase;formate-tetrahydrofolate ligase, EC 6.3.4.3
   ATP + formate + H4PteGlun <-> ADP + FORMYL-THF-GLU-N + phosphate  (system)
   Genes: WP_012390743.1
   Rhea 20224; KEGG R00943

Subsystem: folate transformations I